Cardiolipin Biosynthesis CL(i-12:0/i-19:0/i-16:0/18:2(9Z,11Z)) (SMP0053504, PW054412)

Organism: Homo sapiens
Category: Disease

Summary:
Cardiolipin (CL) is an important component of the inner mitochondrial membrane where it constitutes about 20% of the total lipid composition. It is essential for the optimal function of numerous enzymes that are involved in mitochondrial energy metabolism. (Wikipedia) Cardiolipin biosynthesis occurs mainly in the mitochondria, but there also exists an alternative synthesis route for CDP-diacylglycerol that takes place in the endoplasmic reticulum. This second route may supplement this pathway. All membrane-localized enzymes are coloured dark green in the image. First, dihydroxyacetone phosphate (or glycerone phosphate) from glycolysis is used by the cytosolic enzyme glycerol-3-phosphate dehydrogenase [NAD(+)] to synthesize sn-glycerol 3-phosphate. Second, the mitochondrial outer membrane enzyme glycerol-3-phosphate acyltransferase esterifies an acyl-group to the sn-1 position of sn-glycerol 3-phosphate to form 1-acyl-sn-glycerol 3-phosphate (lysophosphatidic acid or LPA). Third, the enzyme 1-acyl-sn-glycerol-3-phosphate acyltransferase converts LPA into phosphatidic acid (PA or 1,2-diacyl-sn-glycerol 3-phosphate) by esterifying an acyl-group to the sn-2 position of the glycerol backbone. PA is then transferred to the inner mitochondrial membrane to continue cardiolipin synthesis. Fourth, magnesium-dependent phosphatidate cytidylyltransferase catalyzes the conversion of PA into CDP-diacylglycerol. Fifth, CDP-diacylglycerol--glycerol-3-phosphate 3-phosphatidyltransferase synthesizes phosphatidylglycerophosphate (PGP). Sixth, phosphatidylglycerophosphatase and protein-tyrosine phosphatase dephosphorylates PGP to form phosphatidylglycerol (PG). Last, cardiolipin synthase catalyzes the synthesis of cardiolipin by transferring a phosphatidyl group from a second CDP-diacylglycerol to PG. It requires a divalent metal cation cofactor. Newly synthesized cardiolipins undergo remodeling, a process carried out by the enzyme tafazzin. A mutated tafazzin gene disrupts this post-synthetic remodeling and causes Barth syndrome (BTHS), an X-linked human disease (PMID: 16973164). BTHS patients seem to lack acyl specificity and consequently, many potential cardiolipin species can exist (PMID: 16226238).

Reactions:
1. NADH + Dihydroxyacetone phosphate + Hydrogen Ion => NAD + Glycerol 3-phosphate; catalysed by Glycerol-3-phosphate dehydrogenase [NAD(+)], cytoplasmic (GPD1)
2. Isododecanoyl-CoA + Glycerol 3-phosphate => Coenzyme A + LPA(i-12:0/0:0); catalysed by Glycerol-3-phosphate acyltransferase 1, mitochondrial (GPAM)
3. LPA(i-12:0/0:0) + Isononadecanoyl-CoA => Coenzyme A + PA(i-12:0/i-19:0); catalysed by 1-acyl-sn-glycerol-3-phosphate acyltransferase epsilon (AGPAT5)
4. Cytidine triphosphate + PA(i-12:0/i-19:0) => CDP-DG(i-12:0/i-19:0) + Pyrophosphate; catalysed by Phosphatidate cytidylyltransferase 2 (CDS2); EC 2.7.7.41
5. CDP-DG(i-12:0/i-19:0) + Glycerol 3-phosphate => Cytidine monophosphate + PGP(i-12:0/i-19:0); catalysed by CDP-diacylglycerol--glycerol-3-phosphate 3-phosphatidyltransferase, mitochondrial (PGS1); EC 2.7.8.5
6. Water + PGP(i-12:0/i-19:0) => PG(i-12:0/i-19:0) + Phosphate; catalysed by Phosphatidylglycerophosphatase and protein-tyrosine phosphatase 1 (PTPMT1)
7. CDP-DG(i-16:0/18:2(9Z,11Z)) + PG(i-12:0/i-19:0) => Cytidine monophosphate + CL(i-12:0/i-19:0/i-16:0/18:2(9Z,11Z)); catalysed by Cardiolipin synthase (CRLS1)

Linked pathways:
Glycolysis via Dihydroxyacetone phosphate

Proteins:
Phosphatidate cytidylyltransferase 2 (CDS2, O95674); Cardiolipin synthase (CRLS1, Q9UJA2); CDP-diacylglycerol--glycerol-3-phosphate 3-phosphatidyltransferase, mitochondrial (PGS1, Q32NB8); Glycerol-3-phosphate acyltransferase 1, mitochondrial (GPAM, Q9HCL2); Glycerol-3-phosphate dehydrogenase [NAD(+)], cytoplasmic (GPD1, P21695); Phosphatidylglycerophosphatase and protein-tyrosine phosphatase 1 (PTPMT1, Q8WUK0); 1-acyl-sn-glycerol-3-phosphate acyltransferase epsilon (AGPAT5, Q9NUQ2)

Metabolites:
CDP-DG(i-12:0/i-19:0); CDP-DG(i-16:0/18:2(9Z,11Z)); CL(i-12:0/i-19:0/i-16:0/18:2(9Z,11Z)); Coenzyme A; Cytidine monophosphate; Cytidine triphosphate; Dihydroxyacetone phosphate; Glycerol 3-phosphate; Hydrogen Ion; Isododecanoyl-CoA; Isononadecanoyl-CoA; LPA(i-12:0/0:0); NAD; NADH; PA(i-12:0/i-19:0); PG(i-12:0/i-19:0); PGP(i-12:0/i-19:0); Phosphate; Pyrophosphate; Water

References:
PMID 16678169, PMID 21173190, PMID 22409430, PMID 18238778, PMID 16460752, PMID 24549054, PMID 7772607, PMID 14702039, PMID 17974005